# 2-Oxocarboxylic acid metabolism - Neisseria meningitidis Z2491 (serogroup A)
KEGG pathway nma01210
Organism: Neisseria meningitidis Z2491 (serogroup A) (Prokaryotes > Bacteria > Betaproteobacteria > Neisseria)
The steps and any description are KEGG's general ones. This genome's genes are matched to them by orthology.
Class: Pathway map

2-Oxocarboxylic acids, also called 2-oxo acids and alpha-keto acids, are the most elementary set of metabolites that includes pyruvate (2-oxopropanoate), 2-oxobutanoate, oxaloacetate (2-oxosuccinate) and 2-oxoglutarate. This diagram illustrates the architecture of chain extension and modification reaction modules for 2-oxocarboxylic acids. The chain extension module RM001 is a tricarboxylic pathway where acetyl-CoA derived carbon is used to extend the chain length by one. The chain modification modules RM002 (including RM032) and RM033, together with a reductive amination step (RC00006 or RC00036), generate basic and branched-chain amino acids, respectively. The modification module RM030 is used in the biosynthesis of glucosinolates, a class of plant secondary metabolites, for conversion to oxime followed by addition of thio-glucose moiety. Furthermore, the chain extension from 2-oxoadipate to 2-oxosuberate is followed by coenzyme B biosynthesis in methonogenic archaea.

Valine/isoleucine biosynthesis, pyruvate => valine / 2-oxobutanoate => isoleucine (module M00019, complete in this genome):
1) Pyruvate => (S)-2-Acetolactate. (S)-2-Acetolactate + CO2 <=> 2 Pyruvate (R00226, EC 2.2.1.6). Catalysed by acetolactate synthase I/II/III large subunit: NMA1766; acetolactate synthase I/III small subunit: NMA1765.
2) (S)-2-Acetolactate <=> 3-Hydroxy-3-methyl-2-oxobutanoic acid (R05071, EC 1.1.1.86). Catalysed by ketol-acid reductoisomerase: NMA1763.
3) 3-Hydroxy-3-methyl-2-oxobutanoic acid => (R)-2,3-Dihydroxy-3-methylbutanoate. (R)-2,3-Dihydroxy-3-methylbutanoate + NADP+ <=> 3-Hydroxy-3-methyl-2-oxobutanoic acid + NADPH + H+ (R04440, EC 1.1.1.86). Catalysed by ketol-acid reductoisomerase: NMA1763.
Alternative to steps 2-3: (S)-2-Acetolactate => (R)-2,3-Dihydroxy-3-methylbutanoate. (R)-2,3-Dihydroxy-3-methylbutanoate + NADP+ <=> (S)-2-Acetolactate + NADPH + H+ (R04439, EC 1.1.1.86). Catalysed by ketol-acid reductoisomerase: NMA1763.
4) (R)-2,3-Dihydroxy-3-methylbutanoate => 3-Methyl-2-oxobutanoic acid. (R)-2,3-Dihydroxy-3-methylbutanoate <=> 3-Methyl-2-oxobutanoic acid + H2O (R04441, EC 4.2.1.9). Catalysed by dihydroxy-acid dehydratase: NMA1361.
5) 3-Methyl-2-oxobutanoic acid <=> L-Valine. L-Valine + 2-Oxoglutarate <=> 3-Methyl-2-oxobutanoic acid + L-Glutamate (R01214, EC 2.6.1.42). Catalysed by branched-chain amino acid aminotransferase: NMA2151.
6) New starting compound: 2-Oxobutanoate => (S)-2-Aceto-2-hydroxybutanoate. Pyruvate + 2-Oxobutanoate <=> (S)-2-Aceto-2-hydroxybutanoate + CO2 (R08648, EC 2.2.1.6). Catalysed by acetolactate synthase I/II/III large subunit: NMA1766; acetolactate synthase I/III small subunit: NMA1765.
7) (S)-2-Aceto-2-hydroxybutanoate <=> (R)-3-Hydroxy-3-methyl-2-oxopentanoate (R05069, EC 1.1.1.86). Catalysed by ketol-acid reductoisomerase: NMA1763.
8) (R)-3-Hydroxy-3-methyl-2-oxopentanoate => (R)-2,3-Dihydroxy-3-methylpentanoate. (R)-2,3-Dihydroxy-3-methylpentanoate + NADP+ <=> (R)-3-Hydroxy-3-methyl-2-oxopentanoate + NADPH + H+ (R05068, EC 1.1.1.86). Catalysed by ketol-acid reductoisomerase: NMA1763.
9) (R)-2,3-Dihydroxy-3-methylpentanoate => (S)-3-Methyl-2-oxopentanoic acid. (R)-2,3-Dihydroxy-3-methylpentanoate <=> (S)-3-Methyl-2-oxopentanoic acid + H2O (R05070, EC 4.2.1.9). Catalysed by dihydroxy-acid dehydratase: NMA1361.
10) (S)-3-Methyl-2-oxopentanoic acid <=> L-Isoleucine. L-Isoleucine + 2-Oxoglutarate <=> (S)-3-Methyl-2-oxopentanoic acid + L-Glutamate (R02199, EC 2.6.1.42). Catalysed by branched-chain amino acid aminotransferase: NMA2151.

Citrate cycle, first carbon oxidation, oxaloacetate => 2-oxoglutarate (module M00010, complete in this genome):
1) Oxaloacetate + Acetyl-CoA => Citrate. Citrate + CoA <=> Acetyl-CoA + H2O + Oxaloacetate (R00351, EC 2.3.3.1, 2.3.3.5). Catalysed by citrate synthase: NMA1148; 2-methylcitrate synthase: NMA2054.
2) Citrate => Isocitrate. Citrate <=> cis-Aconitate + H2O (R01325, EC 4.2.1.3). Catalysed by aconitate hydratase 2 / 2-methylisocitrate dehydratase: NMA1761. Then: Isocitrate <=> cis-Aconitate + H2O (R01900, EC 4.2.1.3). Catalysed by aconitate hydratase 2 / 2-methylisocitrate dehydratase: NMA1761. Alternatively: Citrate <=> Isocitrate (R01324, EC 4.2.1.3). Catalysed by aconitate hydratase 2 / 2-methylisocitrate dehydratase: NMA1761.
3) Isocitrate => 2-Oxoglutarate. Isocitrate + NADP+ <=> Oxalosuccinate + NADPH + H+ (R01899, EC 1.1.1.42). Catalysed by isocitrate dehydrogenase: NMA1116. Then: Oxalosuccinate <=> 2-Oxoglutarate + CO2 (R00268, EC 1.1.1.42). Catalysed by isocitrate dehydrogenase: NMA1116. Alternatively: Isocitrate + NADP+ <=> 2-Oxoglutarate + CO2 + NADPH + H+ (R00267, EC 1.1.1.42). Catalysed by isocitrate dehydrogenase: NMA1116.

Ornithine biosynthesis, glutamate => ornithine (module M00028, complete in this genome):
1) L-Glutamate => N-Acetyl-L-glutamate. Acetyl-CoA + L-Glutamate <=> CoA + N-Acetyl-L-glutamate (R00259, EC 2.3.1.1). Catalysed by glutamate N-acetyltransferase / amino-acid N-acetyltransferase: NMA0435; amino-acid N-acetyltransferase: NMA0580.
2) N-Acetyl-L-glutamate => N-Acetyl-L-glutamate 5-phosphate. ATP + N-Acetyl-L-glutamate <=> ADP + N-Acetyl-L-glutamate 5-phosphate (R02649, EC 2.7.2.8). Catalysed by acetylglutamate kinase: NMA1275.
3) N-Acetyl-L-glutamate 5-phosphate => N-Acetyl-L-glutamate 5-semialdehyde. N-Acetyl-L-glutamate 5-semialdehyde + Orthophosphate + NADP+ <=> N-Acetyl-L-glutamate 5-phosphate + NADPH + H+ (R03443, EC 1.2.1.38). Catalysed by N-acetyl-gamma-glutamyl-phosphate reductase: NMA0676.
4) N-Acetyl-L-glutamate 5-semialdehyde => N-Acetylornithine. N-Acetylornithine + 2-Oxoglutarate <=> N-Acetyl-L-glutamate 5-semialdehyde + L-Glutamate (R02283, EC 2.6.1.11). Catalysed by acetylornithine/N-succinyldiaminopimelate aminotransferase: NMA1584.
5) N-Acetylornithine => L-Ornithine. N-Acetylornithine + L-Glutamate <=> L-Ornithine + N-Acetyl-L-glutamate (R02282, EC 2.3.1.35). Catalysed by glutamate N-acetyltransferase / amino-acid N-acetyltransferase: NMA0435.

Leucine biosynthesis, 2-oxoisovalerate => 2-oxoisocaproate (module M00432, complete in this genome):
1) 3-Methyl-2-oxobutanoic acid + Acetyl-CoA => alpha-Isopropylmalate. alpha-Isopropylmalate + CoA <=> Acetyl-CoA + 3-Methyl-2-oxobutanoic acid + H2O (R01213, EC 2.3.3.13). Catalysed by 2-isopropylmalate synthase: NMA1270.
2) alpha-Isopropylmalate => (2R,3S)-3-Isopropylmalate. alpha-Isopropylmalate <=> 2-Isopropylmaleate + H2O (R03968, EC 4.2.1.33). Catalysed by 3-isopropylmalate/(R)-2-methylmalate dehydratase large subunit: NMA1450; 3-isopropylmalate/(R)-2-methylmalate dehydratase small subunit: NMA1452. Then: (2R,3S)-3-Isopropylmalate <=> 2-Isopropylmaleate + H2O (R04001, EC 4.2.1.33). Catalysed by 3-isopropylmalate/(R)-2-methylmalate dehydratase large subunit: NMA1450; 3-isopropylmalate/(R)-2-methylmalate dehydratase small subunit: NMA1452.
3) (2R,3S)-3-Isopropylmalate => 4-Methyl-2-oxopentanoate. (2R,3S)-3-Isopropylmalate + NAD+ <=> (2S)-2-Isopropyl-3-oxosuccinate + NADH + H+ (R04426, EC 1.1.1.85). Catalysed by 3-isopropylmalate dehydrogenase: NMA1456. Then: 4-Methyl-2-oxopentanoate + CO2 <=> (2S)-2-Isopropyl-3-oxosuccinate (R01652). Non-enzymatic.

Isoleucine biosynthesis, pyruvate => 2-oxobutanoate (module M00535, partly present):
1) Pyruvate => (R)-2-Methylmalate. Reaction R07399. No gene is listed for this step.
2) (R)-2-Methylmalate => 2-Methylmaleate. (R)-2-Methylmalate <=> 2-Methylmaleate + H2O (R03896, EC 4.2.1.35). Catalysed by 3-isopropylmalate/(R)-2-methylmalate dehydratase large subunit: NMA1450; 3-isopropylmalate/(R)-2-methylmalate dehydratase small subunit: NMA1452.
3) 2-Methylmaleate => D-erythro-3-Methylmalate. 2-Methylmaleate + H2O <=> D-erythro-3-Methylmalate (R03898, EC 4.2.1.35). Catalysed by 3-isopropylmalate/(R)-2-methylmalate dehydratase large subunit: NMA1450; 3-isopropylmalate/(R)-2-methylmalate dehydratase small subunit: NMA1452.
4) D-erythro-3-Methylmalate => 2-Oxobutanoate. 2-Oxobutanoate + CO2 + NADH + H+ <=> D-erythro-3-Methylmalate + NAD+ (R00994, EC 1.1.1.85). Catalysed by 3-isopropylmalate dehydrogenase: NMA1456.

Further reactions:
L-Aspartate => 4-Phospho-L-aspartate. ATP + L-Aspartate <=> ADP + 4-Phospho-L-aspartate (R00480, EC 2.7.2.4). Catalysed by aspartate kinase: NMA1701.
4-Phospho-L-aspartate => L-Aspartate 4-semialdehyde. L-Aspartate 4-semialdehyde + Orthophosphate + NADP+ <=> 4-Phospho-L-aspartate + NADPH + H+ (R02291, EC 1.2.1.11). Catalysed by aspartate-semialdehyde dehydrogenase: NMA0351.
2-Oxoglutarate <=> L-Glutamate. L-Alanine + 2-Oxoglutarate <=> Pyruvate + L-Glutamate (R00258, EC 2.6.1.2). Catalysed by alanine-synthesizing transaminase: NMA1684.
Links 2-Oxoglutarate + L-Phenylalanine and L-Glutamate + Phenylpyruvate. L-Phenylalanine + 2-Oxoglutarate <=> Phenylpyruvate + L-Glutamate (R00694, EC 2.6.1.1). Catalysed by aspartate aminotransferase: NMA0719.
Links 2-Oxoglutarate + L-Tyrosine and L-Glutamate + 3-(4-Hydroxyphenyl)pyruvate. L-Tyrosine + 2-Oxoglutarate <=> 3-(4-Hydroxyphenyl)pyruvate + L-Glutamate (R00734, EC 2.6.1.1). Catalysed by aspartate aminotransferase: NMA0719.
2-Oxoglutarate => Succinyl-CoA. 2-Oxoglutarate + CoA + NAD+ <=> Succinyl-CoA + CO2 + NADH + H+ (R08549, EC 1.2.1.105). Catalysed by 2-oxoglutarate dehydrogenase E1 component: NMA1149; dihydrolipoyl dehydrogenase: NMA1142, NMA1151, NMA1556; 2-oxoglutarate dehydrogenase E2 component (dihydrolipoamide succinyltransferase): NMA1150.
2-Oxoadipate => Glutaryl-CoA. 2-Oxoadipate + CoA + NAD+ <=> Glutaryl-CoA + CO2 + NADH + H+ (R01933, EC 1.2.1.-). Catalysed by dihydrolipoyl dehydrogenase: NMA1142, NMA1151, NMA1556; 2-oxoglutarate dehydrogenase E2 component (dihydrolipoamide succinyltransferase): NMA1150.
Pyruvate => Acetyl-CoA. Pyruvate + CoA + NAD+ <=> Acetyl-CoA + CO2 + NADH + H+ (R00209, EC 1.2.1.104). Catalysed by pyruvate dehydrogenase E1 component: NMA1554; dihydrolipoyl dehydrogenase: NMA1142, NMA1151, NMA1556; pyruvate dehydrogenase E2 component (dihydrolipoyllysine-residue acetyltransferase): NMA1555.
3-Methyl-2-oxobutanoic acid => 2-Methylpropanoyl-CoA. 3-Methyl-2-oxobutanoic acid + CoA + NAD+ <=> 2-Methylpropanoyl-CoA + CO2 + NADH + H+ (R01210, EC 1.2.1.25). Catalysed by dihydrolipoyl dehydrogenase: NMA1142, NMA1151, NMA1556.
2-Oxobutanoate <=> (S)-2-Aminobutanoate. (S)-2-Aminobutanoate + 2-Oxoglutarate <=> 2-Oxobutanoate + L-Glutamate (R10991, EC 2.6.1.42). Catalysed by branched-chain amino acid aminotransferase: NMA2151.
(S)-3-Methyl-2-oxopentanoic acid => (S)-2-Methylbutanoyl-CoA. (S)-3-Methyl-2-oxopentanoic acid + CoA + NAD+ <=> (S)-2-Methylbutanoyl-CoA + CO2 + NADH + H+ (R03171, EC 1.2.1.25). Catalysed by dihydrolipoyl dehydrogenase: NMA1142, NMA1151, NMA1556.
Oxaloacetate <=> L-Aspartate. L-Aspartate + 2-Oxoglutarate <=> Oxaloacetate + L-Glutamate (R00355, EC 2.6.1.1). Catalysed by aspartate aminotransferase: NMA0719.
alpha-Isopropylmalate => (2R,3S)-3-Isopropylmalate. (2R,3S)-3-Isopropylmalate <=> alpha-Isopropylmalate (R10170, EC 4.2.1.33). Catalysed by 3-isopropylmalate/(R)-2-methylmalate dehydratase large subunit: NMA1450; 3-isopropylmalate/(R)-2-methylmalate dehydratase small subunit: NMA1452.
(2R,3S)-3-Isopropylmalate => 4-Methyl-2-oxopentanoate. (2R,3S)-3-Isopropylmalate + NAD+ <=> 4-Methyl-2-oxopentanoate + CO2 + NADH + H+ (R10052, EC 1.1.1.85). Catalysed by 3-isopropylmalate dehydrogenase: NMA1456.
4-Methyl-2-oxopentanoate <=> L-Leucine. L-Leucine + 2-Oxoglutarate <=> 4-Methyl-2-oxopentanoate + L-Glutamate (R01090, EC 2.6.1.42). Catalysed by branched-chain amino acid aminotransferase: NMA2151.
4-Methyl-2-oxopentanoate => 3-Methylbutanoyl-CoA. 4-Methyl-2-oxopentanoate + CoA + NAD+ <=> 3-Methylbutanoyl-CoA + CO2 + NADH + H+ (R01651, EC 1.2.1.25). Catalysed by dihydrolipoyl dehydrogenase: NMA1142, NMA1151, NMA1556.
2-(2'-Methylthio)ethylmalic acid <=> 3-(2'-Methylthio)ethylmalic acid (R08620, EC 4.2.1.170). Catalysed by 3-isopropylmalate/(R)-2-methylmalate dehydratase large subunit: NMA1450.
Links 2-Oxo-5-methylthiopentanoic acid and Homomethionine. 2-Oxo-5-methylthiopentanoic acid + L-Amino acid <=> Homomethionine + 2-Oxo acid (R08622, EC 2.6.1.-). Catalysed by branched-chain amino acid aminotransferase: NMA2151.
2-(3'-Methylthio)propylmalic acid <=> 3-(3'-Methylthio)propylmalic acid (R08624, EC 4.2.1.170). Catalysed by 3-isopropylmalate/(R)-2-methylmalate dehydratase large subunit: NMA1450.
Links 2-Oxo-6-methylthiohexanoic acid and Dihomomethionine. 2-Oxo-6-methylthiohexanoic acid + L-Amino acid <=> Dihomomethionine + 2-Oxo acid (R08626, EC 2.6.1.-). Catalysed by branched-chain amino acid aminotransferase: NMA2151.
2-(4'-Methylthio)butylmalic acid <=> 3-(4'-Methylthio)butylmalic acid (R08628, EC 4.2.1.170). Catalysed by 3-isopropylmalate/(R)-2-methylmalate dehydratase large subunit: NMA1450.
2-(5'-Methylthio)pentylmalic acid <=> 3-(5'-Methylthio)pentylmalic acid (R08634, EC 4.2.1.170). Catalysed by 3-isopropylmalate/(R)-2-methylmalate dehydratase large subunit: NMA1450.
2-(6'-Methylthio)hexylmalic acid <=> 3-(6'-Methylthio)hexylmalic acid (R08641, EC 4.2.1.170). Catalysed by 3-isopropylmalate/(R)-2-methylmalate dehydratase large subunit: NMA1450.
2-(7'-Methylthio)heptylmalic acid <=> 3-(7'-Methylthio)heptylmalic acid (R08645, EC 4.2.1.170). Catalysed by 3-isopropylmalate/(R)-2-methylmalate dehydratase large subunit: NMA1450.

Modules complete in this genome:
Valine/isoleucine biosynthesis, pyruvate => valine / 2-oxobutanoate => isoleucine (M00019)
Ornithine biosynthesis, glutamate => ornithine (M00028)
Citrate cycle, first carbon oxidation, oxaloacetate => 2-oxoglutarate (M00010)
Citrate cycle, second carbon oxidation, 2-oxoglutarate => oxaloacetate (M00011)
Leucine biosynthesis, 2-oxoisovalerate => 2-oxoisocaproate (M00432)
Pyruvate oxidation, pyruvate => acetyl-CoA (M00307)
